One subsystem of Ochrobactrum_A_rhizosphaerae_MAG_01__testmultiplegenomes.RAST.fbamodel (TheMEMOLab/SalmonMicrobialGenomeAtlas_SMGA), a genome-scale metabolic model of an organism or community that the file does not name: 3 reactions and 6 genes.
The model file names no subsystems; reactions are grouped by the subsystem or pathway that their identifiers have in BiGG, VMH, KEGG or MetaCyc, so a group may be only a fragment of its pathway.

1. Butanoyl-CoA:acetate CoA-transferase, EC 2.8.3.8
   Acetate + Butyryl-CoA → Acetyl-CoA + Butyrate  (cytosol_0)
   Genes: Ochrobactrum_A_rhizosphaerae_MAG_01__testmultiplegenomes.RAST.CDS.3363 or Ochrobactrum_A_rhizosphaerae_MAG_01__testmultiplegenomes.RAST.CDS.3363

2. Malate NAD plus oxidoreductase decarboxylating, EC 1.1.1.83
   NAD + D-Malate → NADH + CO2 + Pyruvate  (cytosol_0)
   Genes: Ochrobactrum_A_rhizosphaerae_MAG_01__testmultiplegenomes.RAST.CDS.1633

3. Acetoacetate:CoA ligase (AMP-forming), EC 6.2.1.16
   ATP + CoA + Acetoacetate → PPi + AMP + H+ + Acetoacetyl-CoA  (cytosol_0)
   Genes: Ochrobactrum_A_rhizosphaerae_MAG_01__testmultiplegenomes.RAST.CDS.2892 and (Ochrobactrum_A_rhizosphaerae_MAG_01__testmultiplegenomes.RAST.CDS.1157 or Ochrobactrum_A_rhizosphaerae_MAG_01__testmultiplegenomes.RAST.CDS.3286 or Ochrobactrum_A_rhizosphaerae_MAG_01__testmultiplegenomes.RAST.CDS.2146)

Subsystem: Butanoate metabolism